Purine and Pyrimidine Biosynthesis in Alistipes putredinis DSM 17216
Subsystem of Alistipes putredinis DSM 17216 (cgj-tang/MAMBO_MCMC_run), a genome-scale metabolic model of Alistipes putredinis DSM 17216. It holds 21 reactions and 23 genes.
The model file names no subsystems; reactions are grouped by the subsystem or pathway that their identifiers have in BiGG, VMH, KEGG or MetaCyc, so a group may be only a fragment of its pathway.

1. adenylosuccinate synthase, EC 6.3.4.4
   L-aspartate(1-) + GTP + IMP => N6-(1,2-Dicarboxyethyl)-AMP + GDP + 2 H+ + phosphate  (cytosol)
   Genes: g.1522.peg.10 [g27]

2. adenylsuccinate lyase, EC 4.3.2.2
   N6-(1,2-Dicarboxyethyl)-AMP <=> AMP + Fumarate  (cytosol)
   Genes: g.1522.peg.1247 [g26]

3. adenylosuccinate lyase, EC 4.3.2.2
   (S)-2-[5-Amino-1-(5-phospho-D-ribosyl)imidazole-4-carboxamido]succinate <=> 5-Amino-1-(5-Phospho-D-ribosyl)imidazole-4-carboxamide + Fumarate  (cytosol)
   Genes: g.1522.peg.1247 [g26]

4. phosphoribosylaminoimidazolecarboxamide formyltransferase, EC 2.1.2.3
   10-Formyltetrahydrofolate + 5-Amino-1-(5-Phospho-D-ribosyl)imidazole-4-carboxamide <=> 5-Formamido-1-(5-phospho-D-ribosyl)imidazole-4-carboxamide + 5,6,7,8-Tetrahydrofolate  (cytosol)
   Genes: g.1522.peg.1121 [g31]

5. IMP cyclohydrolase, EC 3.5.4.10
   H2O + IMP <=> 5-Formamido-1-(5-phospho-D-ribosyl)imidazole-4-carboxamide  (cytosol)
   Genes: g.1522.peg.1121 [g31]

6. Fumarate dependent DHORD, EC 1.3.98.1
   (S)-dihydroorotate + Fumarate => Orotate + Succinate  (cytosol)

7. aspartate carbamoyltransferase, EC 2.1.3.2
   L-aspartate(1-) + Carbamoyl phosphate => N-Carbamoyl-L-aspartate + H+ + phosphate  (cytosol)
   Genes: g.1522.peg.1194 [g44]

8. dihydroorotase, EC 3.5.2.3
   (S)-dihydroorotate + H2O <=> N-Carbamoyl-L-aspartate + H+  (cytosol)
   Genes: g.1522.peg.1036 [g94]

9. CTP synthase (glutamine), EC 6.3.4.2
   ATP + L-glutamine + H2O + UTP => ADP + CTP + L-glutamate(1-) + 2 H+ + phosphate  (cytosol)
   Genes: g.1522.peg.953 [g70]

10. dihydoorotic acid dehydrogenase (quinone8), EC 1.3.5.2
   (S)-dihydroorotate + Ubiquinone-8 => Orotate + Ubiquinol-8  (cytosol)
   Genes: g.1522.peg.1181 [g91] or (g.1522.peg.1753 [g92] and g.1522.peg.1049 [g93])

11. dihydroorotic acid (menaquinone-8), EC 1.3.5.2
   (S)-dihydroorotate + Menaquinone 8 => Menaquinol 8 + Orotate  (cytosol)
   Genes: (g.1522.peg.1753 [g92] and g.1522.peg.1049 [g93]) or g.1522.peg.1181 [g91]

12. (S)-Dihydroorotateoxygen oxidoreductase, EC 1.3.3.1
   (S)-dihydroorotate + O2 => Hydrogen peroxide + Orotate  (cytosol)
   Genes: g.1522.peg.1181 [g91] or (g.1522.peg.1753 [g92] and g.1522.peg.1049 [g93])

13. glutamine phosphoribosyldiphosphate amidotransferase, EC 2.4.2.14
   L-glutamine + H2O + 5-Phospho-alpha-D-ribose 1-diphosphate => L-glutamate(1-) + Diphosphate + 5-Phospho-beta-D-ribosylamine  (cytosol)
   Genes: g.1522.peg.1314 [g143]

14. IMP dehydrogenase, EC 1.1.1.205
   H2O + IMP + NAD+ => H+ + NADH + Xanthosine 5'-phosphate  (cytosol)
   Genes: g.1522.peg.503 [g164]

15. GMP synthase, EC 6.3.5.2
   ATP + L-glutamine + H2O + Xanthosine 5'-phosphate => AMP + L-glutamate(1-) + GMP + 2 H+ + Diphosphate  (cytosol)
   Genes: g.1522.peg.704 [g150]

16. guanylate kinase (GMPdATP), EC 2.7.4.8
   dATP + GMP <=> dADP + GDP  (cytosol)
   Genes: g.1522.peg.235 [g84]

17. orotidine-5'-phosphate decarboxylase, EC 4.1.1.23
   H+ + Orotidine 5'-phosphate => CO2 + UMP  (cytosol)
   Genes: g.1522.peg.1899 [g214]

18. phosphoribosylaminoimidazolesuccinocarboxamide synthase, EC 6.3.2.6
   5-amino-1-(5-phospho-D-ribosyl)imidazole-4-carboxylate + L-aspartate(1-) + ATP => (S)-2-[5-Amino-1-(5-phospho-D-ribosyl)imidazole-4-carboxamido]succinate + ADP + H+ + phosphate  (cytosol)
   Genes: g.1522.peg.1721 [g249]

19. phosphoribosylformylglycinamidine synthase, EC 1.1.1.21
   ATP + N2-Formyl-N1-(5-phospho-D-ribosyl)glycinamide + L-glutamine + H2O => ADP + 2-(Formamido)-N1-(5-phospho-D-ribosyl)acetamidine + L-glutamate(1-) + H+ + phosphate  (cytosol)
   Genes: g.1522.peg.1649 [g250]

20. phosphoribosylaminoimidazole synthase, EC 6.3.3.1
   ATP + 2-(Formamido)-N1-(5-phospho-D-ribosyl)acetamidine => ADP + 5-amino-1-(5-phospho-D-ribosyl)imidazole + 2 H+ + phosphate  (cytosol)
   Genes: g.1522.peg.1427 [g248]

21. yUMP synthetase, EC 4.2.1.70
   alpha-D-Ribose 5-phosphate + uracil <=> H2O + Pseudouridine 5-phosphate  (cytosol)
   Genes: (g.1522.peg.398 [g310] and g.1522.peg.785 [g311]) or (Unknown [g18] and Unknown [g18] and g.1522.peg.1705 [g312] and g.1522.peg.1916 [g313] and Unknown [g18] and g.1522.peg.971 [g314])